Andres (Talon-Jost/SynCom): purine deoxyribonucleosides degradation I
Organism: an organism or community that the file does not name
13 reactions and 1 gene.

- H2O + H+ + Adenosine => NH3 + Inosine in the cytosol. Adenosine aminohydrolase (EC 3.5.4.4), encoded by gnl_DSMZ_unitig_0_quiver_consensus_6061072_6060356.
- Phosphate + Inosine <=> Ribose 1-phosphate + HYXN in the cytosol. inosine:phosphate alpha-D-ribosyltransferase (EC 2.4.2.1), encoded by gnl_DSMZ_unitig_0_quiver_consensus_6061072_6060356.
- Phosphate + Deoxyinosine <=> HYXN + deoxyribose-1-phosphate in the cytosol. Deoxyinosine:orthophosphate ribosyltransferase (EC 2.4.2.1), encoded by gnl_DSMZ_unitig_0_quiver_consensus_6061072_6060356.
- Phosphate + Deoxyguanosine <=> Guanine + deoxyribose-1-phosphate in the cytosol. Deoxyguanosine:orthophosphate ribosyltransferase (EC 2.4.2.1), encoded by gnl_DSMZ_unitig_0_quiver_consensus_6061072_6060356.
- Phosphate + Guanosine <=> Ribose 1-phosphate + Guanine in the cytosol. guanosine:phosphate alpha-D-ribosyltransferase (EC 2.4.2.1), encoded by gnl_DSMZ_unitig_0_quiver_consensus_6061072_6060356.
- Phosphate + Adenosine <=> Adenine + Ribose 1-phosphate in the cytosol. Adenosine:phosphate alpha-D-ribosyltransferase (EC 2.4.2.1), encoded by gnl_DSMZ_unitig_0_quiver_consensus_6061072_6060356.
- Phosphate + Deoxyadenosine <=> Adenine + deoxyribose-1-phosphate in the cytosol. Deoxyadenosine:orthophosphate ribosyltransferase (EC 2.4.2.1), encoded by gnl_DSMZ_unitig_0_quiver_consensus_6061072_6060356.
- Phosphate + Deoxyuridine <=> Uracil + deoxyribose-1-phosphate in the cytosol. deoxyuridine:orthophosphate 2-deoxy-D-ribosyltransferase (EC 2.4.2.1), encoded by gnl_DSMZ_unitig_0_quiver_consensus_6061072_6060356.
- Phosphate + Nebularine <=> Ribose 1-phosphate + Purine in the cytosol. purine-nucleoside:phosphate ribosyltransferase (EC 2.4.2.1), encoded by gnl_DSMZ_unitig_0_quiver_consensus_6061072_6060356.
- Phosphate + N-Ribosylnicotinamide => H+ + Ribose 1-phosphate + Nicotinamide in the cytosol. N-Ribosylnicotinamide:orthophosphate ribosyltransferase (EC 2.4.2.1), encoded by gnl_DSMZ_unitig_0_quiver_consensus_6061072_6060356.
- Phosphate + Nicotinate D-ribonucleoside => H+ + Ribose 1-phosphate + Niacin in the cytosol. Nicotinate D-ribonucleoside:orthophosphate ribosyltransferase (EC 2.4.2.1), encoded by gnl_DSMZ_unitig_0_quiver_consensus_6061072_6060356.
- Phosphate + Xanthosine => Ribose 1-phosphate + XAN in the cytosol. Xanthosine:orthophosphate ribosyltransferase (EC 2.4.2.1), encoded by gnl_DSMZ_unitig_0_quiver_consensus_6061072_6060356.
- H2O + H+ + Deoxyadenosine => NH3 + Deoxyinosine in the cytosol. Deoxyadenosine aminohydrolase (EC 3.5.4.4), encoded by gnl_DSMZ_unitig_0_quiver_consensus_6061072_6060356.